Reactions with no subsystem in Wolbachia sp. subsp. Brugia malayi (strain TRS) (part 1 of 2)
Subsystem of Path2Models BMID000000141704, a genome-scale metabolic model of Wolbachia sp. subsp. Brugia malayi (strain TRS). It holds 274 reactions and 135 genes.

1. citrate hydroxymutase (MNXR30608_i), EC 4.2.1.3
   isocitrate(3-) <=> citrate  (intracellular)
   Genes: Wbm0540
   KEGG R01324

2. citrate oxaloacetate-lyase (forming acetate from the pro-S carboxymethyl group of citrate) (MNXR1171_i), EC 4.1.3.6
   citrate <=> acetate + oxaloacetate  (intracellular)
   Genes: Wbm0735
   KEGG R00362

3. MNXR6776_i, EC 4.1.1.31
   oxaloacetate + phosphate <=> bicarbonate + phosphoenolpyruvate  (intracellular)

4. R07641 (MNXR1067_i), EC 6.3.4.16, 6.3.5.5
   2 H(+) + carbamoyl phosphate(2-) + 2 ADP + phosphate <=> NH4(+) + 2 ATP + bicarbonate  (intracellular)
   Genes: MetaCyc_GH18_585_MONOMER or MetaCyc_GH18_755_MONOMER
   KEGG R07641

5. MNXR61852_i, EC 6.4.1.2
   H(+) + ADP + phosphate + malonyl-CoA <=> acetyl-CoA(4-) + ATP + bicarbonate  (intracellular)
   Genes: MetaCyc_GH18_519_MONOMER or MetaCyc_GH18_675_MONOMER

6. MNXR62080_i, EC 6.4.1.3
   H(+) + ADP + phosphate + (S)-methylmalonyl-CoA <=> ATP + bicarbonate + propanoyl-CoA  (intracellular)
   Genes: MetaCyc_GH18_519_MONOMER

7. MNXR20175_i, EC 6.3.4.14
   H(+) + a carboxylated-biotinylated [BCCP dimer] + ADP + phosphate <=> ATP + bicarbonate + a biotinylated [BCCP dimer]  (intracellular)

8. MNXR22800_i
   2 a biotinylated [BCCP monomer] <=> a biotinylated [BCCP dimer]  (intracellular)

9. MNXR63875_i, EC 6.4.1.2
   a biotinylated [BCCP dimer] + malonyl-CoA <=> a carboxylated-biotinylated [BCCP dimer] + acetyl-CoA(4-)  (intracellular)
   Genes: MetaCyc_GH18_675_MONOMER

10. pyruvate:NAD+ 2-oxidoreductase (CoA-acetylating) (MNXR4132_i), EC 1.2.1.-, 1.2.1.51, 1.2.4.1, 1.8.1.4, 2.3.1.12
   CoA + pyruvate + NAD(+) <=> NADH(2-) + CO(2) + acetyl-CoA(4-)  (intracellular)
   Genes: Wbm0207 or Wbm0559 or Wbm0561 or Wbm0666 or Wbm0747 or MetaCyc_GH18_243_MONOMER
   KEGG R00209

11. MNXR61851_i, EC 2.3.1.9
   CoA + acetoacetyl-CoA <=> 2 acetyl-CoA(4-)  (intracellular)

12. MNXR62018_i, EC 4.1.1.9
   H(+) + malonyl-CoA <=> CO(2) + acetyl-CoA(4-)  (intracellular)
   Genes: MetaCyc_GH18_771_MONOMER

13. MNXR19386_i, EC 2.3.1.180
   CoA + CO(2) + an acetoacetyl-[acp] <=> acetyl-CoA(4-) + a malonyl-[acp]  (intracellular)
   Genes: MetaCyc_GH18_711_MONOMER or MetaCyc_GH18_862_MONOMER

14. MNXR37885_i, EC 2.3.1.41
   CO(2) + a 3-oxo-palmitoyl-[acp] + holo-[acyl-carrier protein] <=> a myristoyl-[acp] + a malonyl-[acp]  (intracellular)

15. MNXR23953_i, EC 1.3.1.9
   H(+) + NADH(2-) + a trans tetradec-2-enoyl-[acp] <=> a myristoyl-[acp] + NAD(+)  (intracellular)

16. MNXR23880_i, EC 1.3.1.39
   H(+) + NADPH + a trans tetradec-2-enoyl-[acp] <=> NADP(+) + a myristoyl-[acp]  (intracellular)
   Genes: MetaCyc_GH18_536_MONOMER

17. MNXR5632_i, EC 1.1.1.-, 1.1.1.42
   H(+) + oxalatosuccinate(3-) + NADPH <=> D-threo-isocitrate(3-) + NADP(+)  (intracellular)

18. MNXR444_i, EC 4.2.1.3
   H2O + cis-aconitate(3-) <=> D-threo-isocitrate(3-)  (intracellular)
   Genes: MetaCyc_GH18_617_MONOMER

19. RXN-14047
   citrate <=> D-threo-isocitrate(3-)  (intracellular)
   Genes: MetaCyc_GH18_617_MONOMER

20. MNXR3068_i, EC 1.1.1.286, 1.1.1.41
   D-threo-isocitrate(3-) + NAD(+) <=> NADH(2-) + CO(2) + 2-oxoglutarate  (intracellular)
   Genes: MetaCyc_GH18_413_MONOMER

21. 2-Oxoglutarate dehydrogenase complex (MNXR595_i), EC 1.2.1.52, 1.2.4.2, 1.8.1.4, 2.3.1.61
   CoA + 2-oxoglutarate + NAD(+) <=> NADH(2-) + CO(2) + succinyl-CoA(5-)  (intracellular)
   Genes: Wbm0108 or Wbm0395 or Wbm0559 or Wbm0561
   KEGG R08549

22. 2-oxoglutarate:[dihydrolipoyllysine-residue succinyltransferase]-lipoyllysine 2-oxidoreductase (decarboxylating, acceptor-succinylating) (MNXR48458_i), EC 1.2.4.2
   2 H(+) + 2-oxoglutarate + Enzyme N6-(lipoyl)lysine <=> CO(2) + [Dihydrolipoyllysine-residue succinyltransferase] S-succinyldihydrolipoyllysine  (intracellular)
   Genes: Wbm0108 or Wbm0395 or Wbm0559 or Wbm0561
   KEGG R01700

23. MNXR63219_i
   H(+) + a 2(R)-hydroperoxy fatty acid <=> CO(2) + H2O + fatty aldehyde  (intracellular)

24. R09094 (MNXR55423_i)
   H(+) + formate <=> CO(2) + H2  (intracellular)
   KEGG R09094

25. MNXR61625_i
   CoA + 2-oxoglutarate + NAD(+) <=> NADH(2-) + CO(2) + succinyl-CoA  (intracellular)

26. MNXR62033_i, EC 5.4.99.2
   (R)-methylmalonyl-CoA <=> succinyl-CoA  (intracellular)

27. MNXR63861_i, EC 2.8.3.-
   propionate + succinyl-CoA <=> succinate(2-) + propanoyl-CoA  (intracellular)

28. MNXR63862_i, EC 4.1.1.41
   H(+) + (R)-methylmalonyl-CoA <=> CO(2) + propanoyl-CoA  (intracellular)
   Genes: MetaCyc_GH18_519_MONOMER

29. MNXR62031_i, EC 4.1.1.41
   H(+) + (S)-methylmalonyl-CoA <=> CO(2) + propanoyl-CoA  (intracellular)
   Genes: MetaCyc_GH18_519_MONOMER

30. MNXR61836_i, EC 2.3.1.37
   H(+) + glycine + succinyl-CoA <=> CoA + CO(2) + 5-aminolevulinate  (intracellular)
   Genes: MetaCyc_GH18_159_MONOMER

31. MNXR64061_i, EC 6.4.1.3
   H(+) + 2-carboxyl-cerotoyl-CoA <=> hexacosanoyl-CoA + CO(2)  (intracellular)
   Genes: MetaCyc_GH18_519_MONOMER

32. MNXR20389_i, EC 1.4.4.2
   glycine + a [glycine-cleavage complex H protein] N6-lipoyl-L-lysine <=> a [glycine-cleavage complex H protein] N6-aminomethyldihydrolipoyl-L-lysine + CO(2)  (intracellular)

33. MNXR20390_i, EC 2.1.2.10
   a [glycine-cleavage complex H protein] N6-aminomethyldihydrolipoyl-L-lysine + (6S)-5,6,7,8-tetrahydrofolate <=> a [glycine-cleavage complex H protein] N6-dihydrolipoyl-L-lysine + NH4(+) + (6R)-5,10-methylenetetrahydrofolate  (intracellular)

34. MNXR23378_i, EC 1.8.1.4
   H(+) + NADH(2-) + a [glycine-cleavage complex H protein] N6-lipoyl-L-lysine <=> a [glycine-cleavage complex H protein] N6-dihydrolipoyl-L-lysine + NAD(+)  (intracellular)
   Genes: MetaCyc_GH18_641_MONOMER or MetaCyc_GH18_643_MONOMER

35. Dihydrolipoamide:NAD+ oxidoreductase (MNXR55548_i), EC 1.8.1.4
   H(+) + NADH(2-) + lipoamide <=> (R)-dihydrolipoamide + NAD(+)  (intracellular)
   Genes: MetaCyc_GH18_641_MONOMER or MetaCyc_GH18_643_MONOMER
   KEGG R01698

36. NADH:acceptor oxidoreductase (MNXR56309_i), EC 1.6.99.3, 1.6.99.5
   H(+) + NADH(2-) + an oxidized electron acceptor <=> AH2 + NAD(+)  (intracellular)
   Genes: MetaCyc_GH18_541_MONOMER
   KEGG R00281

37. succinate:acceptor oxidoreductase (MNXR56677_i), EC 1.3.99.1
   AH2 + fumarate(2-) <=> succinate(2-) + an oxidized electron acceptor  (intracellular)
   Genes: Wbm0448 or Wbm0485 or Wbm0486 or Wbm0600 or MetaCyc_GH18_556_MONOMER or MetaCyc_GH18_693_MONOMER
   KEGG R00412

38. MNXR62055_i, EC 1.14.-.-
   H2O + 3-demethylubiquinol-8 + an oxidized electron acceptor <=> 5-methoxy-2-methyl-3-octaprenylhydroquinone + AH2 + dioxygen  (intracellular)

39. MNXR36762_i, EC 2.1.1.201
   H(+) + 5-methoxy-2-methyl-3-octaprenylhydroquinone + S-adenosyl-L-homocysteine <=> S-adenosyl-L-methionine + 6-methoxy-2-octaprenylhydroquinone  (intracellular)

40. MNXR36761_i, EC 1.14.13.-
   H2O + NADP(+) + 6-methoxy-2-octaprenylhydroquinone <=> H(+) + 2-methoxy-6-(all-trans-octaprenyl)phenol + dioxygen + NADPH  (intracellular)

41. MNXR22215_i
   2 Fe(2+) + 2 dioxygen <=> 2 Fe(3+) + 2 superoxide  (intracellular)

42. MNXR62621_i
   H(+) + Fe(2+) + hydrogen peroxide <=> Fe(3+) + H2O + hydroxyl  (intracellular)

43. MNXR62372_i
   H(+) + 8-oxo-dGTP <=> dGTP(3-) + hydroxyl  (intracellular)

44. MNXR62371_i
   H(+) + 8-oxo-GTP <=> GTP + hydroxyl  (intracellular)

45. MNXR24366_i
   H2O + dGTP(3-) + an oxidized flavodoxin <=> a reduced flavodoxin + GTP  (intracellular)

46. MNXR24363_i
   H2O + dCTP(3-) + an oxidized flavodoxin <=> a reduced flavodoxin + CTP(3-)  (intracellular)

47. MNXR24364_i
   H2O + an oxidized flavodoxin + dUTP(3-) <=> UTP (3-) + a reduced flavodoxin  (intracellular)

48. MNXR24365_i
   H2O + dATP + an oxidized flavodoxin <=> ATP + a reduced flavodoxin  (intracellular)

49. MNXR24844_i, EC 2.7.7.72
   ATP + a tRNA precursor + 2 CTP(3-) <=> 3 diphosphate(3-) + a tRNA containing a 3' CCA end  (intracellular)
   Genes: MetaCyc_GH18_188_MONOMER

50. MNXR14612_i, EC 2.7.7.48, 2.7.7.6
   diphosphate(3-) + RNA <=> RNA + ribonucleoside triphosphate  (intracellular)
   Genes: MetaCyc_GH18_745_MONOMER or MetaCyc_GH18_363_MONOMER

51. MNXR17217_i, EC 2.7.7.56, 2.7.7.8
   RNA + ribonucleoside diphosphate <=> RNA + phosphate  (intracellular)
   Genes: MetaCyc_GH18_25_MONOMER or MetaCyc_GH18_188_MONOMER

52. ATP:nucleoside-diphosphate phosphotransferase (MNXR8314_i), EC 2.7.4.6
   H(+) + ATP + ribonucleoside diphosphate <=> ribonucleoside triphosphate + ADP  (intracellular)
   Genes: MetaCyc_GH18_838_MONOMER
   KEGG R00331

53. Deoxynucleoside triphosphate:DNA deoxynucleotidyltransferase (MNXR59141_i), EC 2.7.7.31, 2.7.7.49, 2.7.7.7
   2'-deoxyribonucleoside triphosphate + DNA <=> diphosphate(3-) + DNA  (intracellular)
   Genes: MetaCyc_GH18_206_MONOMER or MetaCyc_GH18_570_MONOMER or MetaCyc_GH18_846_MONOMER
   KEGG R00379

54. MNXR36846_i, EC 3.1.11.2
   DNA <=> DNA + a nucleoside monophosphate  (intracellular)
   Genes: MetaCyc_GH18_852_MONOMER

55. MNXR37944_i, EC 3.1.13.1
   a tRNA precursor with a 5' extension and a long 3' trailer <=> a tRNA precursor with a 5' extension + a nucleoside monophosphate  (intracellular)

56. MNXR24308_i, EC 3.1.26.5
   a tRNA precursor with a 5' extension <=> a single-stranded RNA + an uncharged tRNA  (intracellular)
   Genes: MetaCyc_GH18_801_MONOMER

57. MNXR19665_i, EC 3.1.26.5
   a tRNA precursor with a 5' extension and a short 3' extension <=> a single-stranded RNA + a tRNA precursor with a short 3' extension  (intracellular)
   Genes: MetaCyc_GH18_801_MONOMER

58. MNXR19663_i, EC 3.1.26.3
   RNase III mRNA processing substrate <=> RNase III processing product mRNA + 2 a single-stranded RNA  (intracellular)
   Genes: MetaCyc_GH18_116_MONOMER

59. MNXR38002_i, EC 3.1.13.5
   a tRNA precursor with a short 3' extension <=> an uncharged tRNA + a nucleoside monophosphate  (intracellular)
   Genes: MetaCyc_GH18_297_MONOMER or MetaCyc_GH18_705_MONOMER

60. MNXR38000_i, EC 2.7.7.56
   ribonucleoside diphosphate + an uncharged tRNA <=> a tRNA precursor with a short 3' extension + phosphate  (intracellular)
   Genes: MetaCyc_GH18_188_MONOMER

61. MNXR37998_i, EC 3.1.13.1
   a tRNA precursor with a 5' extension and a long 3' trailer <=> a tRNA precursor with a 5' extension and a short 3' extension + a nucleoside monophosphate  (intracellular)

62. MNXR24313_i, EC 3.1.26.12
   a polycistronic tRNA precursor <=> a tRNA precursor with a 5' extension and a short 3' extension + a polycistronic tRNA precursor  (intracellular)

63. MNXR38001_i, EC 3.1.13.5
   a tRNA precursor with a 5' extension and a short 3' extension <=> a tRNA precursor with a 5' extension + a nucleoside monophosphate  (intracellular)
   Genes: MetaCyc_GH18_297_MONOMER or MetaCyc_GH18_705_MONOMER

64. MNXR37999_i, EC 2.7.7.56
   ribonucleoside diphosphate + a tRNA precursor with a 5' extension <=> a tRNA precursor with a 5' extension and a short 3' extension + phosphate  (intracellular)
   Genes: MetaCyc_GH18_188_MONOMER

65. MNXR61655_i, EC 3.1.26.4
   H2O + a RNA-DNA hybrid <=> DNA + a nucleoside monophosphate  (intracellular)
   Genes: MetaCyc_GH18_740_MONOMER

66. MNXR61640_i, EC 3.1.13.5
   a nucleoside monophosphate + polynucleotide <=> a tRNA precursor  (intracellular)
   Genes: MetaCyc_GH18_297_MONOMER or MetaCyc_GH18_705_MONOMER

67. MNXR37948_i, EC 3.1.11.-
   DNA <=> a nucleoside monophosphate  (intracellular)
   Genes: MetaCyc_GH18_620_MONOMER

68. MNXR36914_i, EC 3.2.2.23
   DNA + 2,6-diamino-5-formamido-4-hydroxypyrimidine <=> a DNA containing ring-opened 7-methylguanine + H2O  (intracellular)
   Genes: MetaCyc_GH18_677_MONOMER

69. MNXR61738_i, EC 3.2.2.21
   DNA + an alkylated nucleobase <=> an alkylated DNA + H2O  (intracellular)
   Genes: MetaCyc_GH18_291_MONOMER

70. MNXR24306_i, EC 3.1.26.12
   a polycistronic tRNA precursor <=> a polycistronic tRNA precursor + a tRNA precursor with a 5' extension and a long 3' trailer  (intracellular)

71. MNXR63935_i, EC 2.5.1.75
   Dimethylallyl diphosphate + polynucleotide <=> diphosphate(3-) + a tRNA containing N6-dimethylallyladenosine  (intracellular)
   Genes: MetaCyc_GH18_734_MONOMER

72. diphosphate phosphohydrolase (MNXR4373_i), EC 3.6.1.1
   H(+) + 2 phosphate <=> diphosphate(3-) + H2O  (intracellular)
   Genes: MetaCyc_GH18_670_MONOMER
   KEGG R00004

73. MNXR63715_i, EC 2.5.1.39
   4-hydroxybenzoate + all-trans-Heptaprenyl diphosphate <=> diphosphate(3-) + 3-heptaprenyl-4-hydroxybenzoate  (intracellular)
   Genes: MetaCyc_GH18_611_MONOMER

74. MNXR56197_i, EC 2.5.1.39
   H(+) + diphosphate(3-) + 3-decaprenyl-4-hydroxybenzoate <=> 4-hydroxybenzoate + all-trans-decaprenyl diphosphate  (intracellular)
   Genes: MetaCyc_GH18_611_MONOMER

75. MNXR21421_i, EC 2.5.1.39
   4-hydroxybenzoate + a polyisoprenyl diphosphate <=> diphosphate(3-) + a 4-hydroxy-3-polyprenylbenzoate  (intracellular)
   Genes: MetaCyc_GH18_611_MONOMER

76. MNXR62071_i, EC 2.7.7.19
   ATP + messenger RNA <=> diphosphate(3-) + messenger RNA  (intracellular)
   Genes: MetaCyc_GH18_188_MONOMER

77. MNXR24126_i
   diphosphate(3-) + AMP + a tRNA 2-thiouridine34 + a [TusE sulfur carrier protein]-L-cysteine <=> a tRNA uridine34 + a [TusE sulfur carrier protein]-S-sulfanylcysteine + ATP  (intracellular)
   Genes: MetaCyc_GH18_183_MONOMER

78. MNXR24017_i, EC 2.7.7.73
   diphosphate(3-) + a carboxy-adenylated-[ThiS sulfur-carrier protein] <=> a ThiS sulfur-carrier protein + ATP  (intracellular)

79. MNXR24802_i, EC 2.8.1.10
   2-iminoacetate + 1-deoxy-D-xylulose 5-phosphate(2-) + a thiocarboxy-adenylated-[ThiS-Protein] <=> a ThiS sulfur-carrier protein + 2 H2O + (R,Z)- 2-(2-carboxy-4-methylthiazol-5(2H)-ylidene)ethyl phosphate  (intracellular)

80. MNXR63877_i
   ATP + octanoate + lipoylprotein <=> diphosphate(3-) + AMP + a [lipoyl-carrier protein] N6-octanoyl-L-lysine  (intracellular)

81. MNXR63990_i, EC 2.8.1.8
   2 5'-deoxyadenosine + 2 L-methionine zwitterion + a [lipoyl-carrier protein] N6-lipoyl-L-lysine <=> 2 S-adenosyl-L-methionine + a [lipoyl-carrier protein] N6-octanoyl-L-lysine + 2 hydrogen sulfide  (intracellular)
   Genes: MetaCyc_GH18_347_MONOMER

82. MNXR63989_i, EC 2.3.1.181
   an octanoyl-[acp] + lipoylprotein <=> a [lipoyl-carrier protein] N6-octanoyl-L-lysine + holo-[acyl-carrier protein]  (intracellular)
   Genes: MetaCyc_GH18_270_MONOMER

83. MNXR37887_i, EC 3.1.2.14
   H2O + a palmitoyl-[acp] <=> H(+) + palmitate + holo-[acyl-carrier protein]  (intracellular)

84. MNXR37884_i, EC 2.3.1.41
   CO(2) + a 3-oxo-myristoyl-[acp] + holo-[acyl-carrier protein] <=> a dodecanoyl-[acp] + a malonyl-[acp]  (intracellular)

85. MNXR37883_i, EC 2.3.1.41
   CO(2) + a 3-oxo-dodecanoyl-[acp] + holo-[acyl-carrier protein] <=> a decanoyl-[acp] + a malonyl-[acp]  (intracellular)

86. MNXR23951_i, EC 1.3.1.9
   H(+) + NADH(2-) + a trans-Δ2-decenoyl-[acp] <=> a decanoyl-[acp] + NAD(+)  (intracellular)

87. MNXR23872_i, EC 1.3.1.39
   H(+) + NADPH + a trans-Δ2-decenoyl-[acp] <=> NADP(+) + a decanoyl-[acp]  (intracellular)

88. RXN-14050
   1-pyrroline-3-hydroxy-5-carboxylate + NADP(+) + 2 H2O <=> NADPH + H(+) + 4-hydroxy-L-glutamate: C5H8NO5  (intracellular)
   Genes: MetaCyc_GH18_616_MONOMER

89. NADPH2:quinone oxidoreductase (MNXR35716_i), EC 1.6.5.5
   a quinone + NADPH <=> NADP(+) + semiquinone  (intracellular)
   Genes: MetaCyc_GH18_726_MONOMER
   KEGG R02364

90. MNXR49847_i, EC 1.6.5.10
   H(+) + an electron-transfer-related quinone + NADPH <=> NADP(+) + an electron-transfer-related quinol  (intracellular)
   Genes: MetaCyc_GH18_726_MONOMER

91. RXN-14014
   (4S)-4-hydroxy-2,3,4,5-tetrahydro-(2S)-dipicolinate + NADPH + H(+) <=> (S)-2,3,4,5-tetrahydrodipicolinate(2-) + NADP(+) + H2O  (intracellular)
   Genes: MetaCyc_GH18_208_MONOMER

92. MNXR23882_i, EC 1.1.1.100
   H(+) + NADPH + a 3-oxo-palmitoyl-[acp] <=> an (R)-3-hydroxypalmitoyl-[acp] + NADP(+)  (intracellular)

93. MNXR20008_i, EC 4.2.1.59
   H2O + a trans hexadecenoyl-[acp] <=> an (R)-3-hydroxypalmitoyl-[acp]  (intracellular)

94. MNXR23878_i, EC 1.1.1.100
   H(+) + NADPH + a 3-oxo-myristoyl-[acp] <=> NADP(+) + an (3R)-3-hydroxymyristoyl-[acp]  (intracellular)

95. MNXR23879_i, EC 4.2.1.59
   H2O + a trans tetradec-2-enoyl-[acp] <=> an (3R)-3-hydroxymyristoyl-[acp]  (intracellular)
   Genes: MetaCyc_GH18_62_MONOMER

96. MNXR23874_i, EC 1.1.1.100
   H(+) + NADPH + a 3-oxo-dodecanoyl-[acp] <=> a (R)-3-hydroxydodecanoyl-[acp] + NADP(+)  (intracellular)

97. MNXR23875_i, EC 4.2.1.59
   H2O + a trans dodec-2-enoyl-[acp] <=> a (R)-3-hydroxydodecanoyl-[acp]  (intracellular)

98. MNXR23871_i, EC 1.1.1.100
   H(+) + NADPH + a 3-oxo-decanoyl-[acp] <=> NADP(+) + an (R)-3-hydroxydecanoyl-[acp]  (intracellular)

99. MNXR20342_i, EC 4.2.1.59
   H2O + a trans-Δ2-decenoyl-[acp] <=> an (R)-3-hydroxydecanoyl-[acp]  (intracellular)

100. MNXR23868_i, EC 1.1.1.100
   H(+) + NADPH + a 3-oxo-octanoyl-[acp] <=> a (R)-3-hydroxyoctanoyl-[acp] + NADP(+)  (intracellular)

101. MNXR20007_i, EC 4.2.1.59
   H2O + a trans oct-2-enoyl-[acp] <=> a (R)-3-hydroxyoctanoyl-[acp]  (intracellular)

102. MNXR23861_i, EC 1.1.1.100
   H(+) + NADPH + an acetoacetyl-[acp] <=> NADP(+) + a (R)-3-hydroxybutanoyl-[acp]  (intracellular)

103. MNXR20006_i, EC 4.2.1.59
   H2O + a crotonyl-[acp] <=> a (R)-3-hydroxybutanoyl-[acp]  (intracellular)

104. MNXR23864_i, EC 1.1.1.100
   H(+) + NADPH + a 3-oxo-hexanoyl-[acp] <=> an (R)-3-hydroxyhexanoyl-[acp] + NADP(+)  (intracellular)

105. MNXR23865_i, EC 4.2.1.59
   H2O + a trans hex-2-enoyl-[acp] <=> an (R)-3-hydroxyhexanoyl-[acp]  (intracellular)

106. MNXR19616_i, EC 1.1.1.100
   H(+) + NADPH + a 3-oxoacyl-[acp] <=> NADP(+) + a (3R)-3-hydroxyacyl-[acyl-carrier protein]  (intracellular)

107. MNXR19611_i, EC 4.2.1.59
   H2O + a trans-2-enoyl-[acyl-carrier protein] <=> a (3R)-3-hydroxyacyl-[acyl-carrier protein]  (intracellular)

108. MNXR20965_i, EC 1.1.1.100
   H(+) + a 3-oxo-cis-Δ7-tetradecenoyl-[acp] + NADPH <=> a 3R-hydroxy cis Δ7-tetradecenoyl-[acp] + NADP(+)  (intracellular)

109. MNXR20966_i, EC 4.2.1.59
   a 3R-hydroxy cis Δ7-tetradecenoyl-[acp] <=> a trans-Δ3-cis-Δ7-tetradecenoyl-[acp] + H2O  (intracellular)

110. MNXR20967_i, EC 1.3.1.10
   H(+) + a trans-Δ3-cis-Δ7-tetradecenoyl-[acp] + NADPH <=> a cis-Δ7-tetradecenoyl-[acp] + NADP(+)  (intracellular)
   Genes: MetaCyc_GH18_536_MONOMER

111. MNXR37316_i, EC 2.3.1.41
   a 3-oxo-cis-Δ9-hexadecenoyl-[acp] + CO(2) + holo-[acyl-carrier protein] <=> a cis-Δ7-tetradecenoyl-[acp] + a malonyl-[acp]  (intracellular)

112. MNXR37882_i, EC 2.3.1.41
   CO(2) + a 3-oxo-decanoyl-[acp] + holo-[acyl-carrier protein] <=> an octanoyl-[acp] + a malonyl-[acp]  (intracellular)

113. MNXR23950_i, EC 1.3.1.9
   H(+) + NADH(2-) + a trans oct-2-enoyl-[acp] <=> an octanoyl-[acp] + NAD(+)  (intracellular)
   Genes: MetaCyc_GH18_536_MONOMER

114. MNXR23869_i, EC 1.3.1.39
   H(+) + NADPH + a trans oct-2-enoyl-[acp] <=> NADP(+) + an octanoyl-[acp]  (intracellular)

115. MNXR20969_i, EC 1.1.1.100
   H(+) + a 3-oxo-cis-Δ9-hexadecenoyl-[acp] + NADPH <=> a 3R-hydroxy cis Δ9-hexadecenoyl-[acp] + NADP(+)  (intracellular)

116. MNXR20970_i, EC 4.2.1.59
   a 3R-hydroxy cis Δ9-hexadecenoyl-[acp] <=> a trans-Δ3-cis-Δ9-hexadecenoyl-[acp] + H2O  (intracellular)

117. MNXR20971_i, EC 1.3.1.10
   H(+) + a trans-Δ3-cis-Δ9-hexadecenoyl-[acp] + NADPH <=> NADP(+) + a palmitoleoyl-[acp]  (intracellular)
   Genes: MetaCyc_GH18_536_MONOMER

118. MNXR37888_i, EC 3.1.2.14
   H2O + a palmitoleoyl-[acp] <=> H(+) + holo-[acyl-carrier protein] + palmitoleate  (intracellular)

119. MNXR37881_i, EC 2.3.1.41
   CO(2) + a 3-oxo-octanoyl-[acp] + holo-[acyl-carrier protein] <=> a malonyl-[acp] + a hexanoyl-[acp]  (intracellular)

120. MNXR37880_i, EC 2.3.1.41
   CO(2) + a 3-oxo-hexanoyl-[acp] + holo-[acyl-carrier protein] <=> a butyryl-[acp] + a malonyl-[acp]  (intracellular)

121. MNXR23948_i, EC 1.3.1.9
   H(+) + NADH(2-) + a crotonyl-[acp] <=> a butyryl-[acp] + NAD(+)  (intracellular)

122. MNXR23862_i, EC 1.3.1.39
   H(+) + NADPH + a crotonyl-[acp] <=> NADP(+) + a butyryl-[acp]  (intracellular)
   Genes: MetaCyc_GH18_536_MONOMER

123. MNXR23932_i, EC 1.1.1.100
   H(+) + a 3-oxo-stearoyl-[acp] + NADPH <=> a (R)-3-hydroxystearoyl-[acp] + NADP(+)  (intracellular)

124. MNXR23933_i, EC 4.2.1.59
   a trans-octadec-2-enoyl-[acp] + H2O <=> a (R)-3-hydroxystearoyl-[acp]  (intracellular)

125. MNXR24130_i, EC 1.1.1.100
   H(+) + a 3-oxo-cis-Δ5-dodecenoyl-[acp] + NADPH <=> a 3R-hydroxy cis Δ5-dodecenoyl-[acp] + NADP(+)  (intracellular)

126. MNXR24131_i, EC 4.2.1.59
   a trans-Δ3-cis-Δ5-dodecenoyl-[acp] + H2O <=> a 3R-hydroxy cis Δ5-dodecenoyl-[acp]  (intracellular)

127. MNXR23866_i, EC 1.3.1.39
   H(+) + NADPH + a trans hex-2-enoyl-[acp] <=> NADP(+) + a hexanoyl-[acp]  (intracellular)
   Genes: MetaCyc_GH18_536_MONOMER

128. MNXR23949_i, EC 1.3.1.9
   H(+) + NADH(2-) + a trans hex-2-enoyl-[acp] <=> a hexanoyl-[acp] + NAD(+)  (intracellular)

129. MNXR22917_i, EC 1.8.1.4
   H(+) + NADH(2-) + a [2-oxoglutarate dehydrogenase E2 protein] N6-lipoyl-L-lysine <=> a [2-oxoglutarate dehydrogenase E2 protein] N6-dihydrolipoyl-L-lysine + NAD(+)  (intracellular)
   Genes: MetaCyc_GH18_641_MONOMER or MetaCyc_GH18_643_MONOMER

130. MNXR63852_i, EC 2.3.1.61
   H(+) + a [2-oxoglutarate dehydrogenase E2 protein] N6-dihydrolipoyl-L-lysine + succinyl-CoA <=> CoA + a [2-oxoglutarate dehydrogenase E2 protein] N6-S-succinyldihydrolipoyl-L-lysine  (intracellular)

131. MNXR19607_i, EC 1.2.4.2
   2 H(+) + a [2-oxoglutarate dehydrogenase E2 protein] N6-lipoyl-L-lysine + 2-oxoglutarate <=> a [2-oxoglutarate dehydrogenase E2 protein] N6-S-succinyldihydrolipoyl-L-lysine + CO(2)  (intracellular)
   Genes: MetaCyc_GH18_447_MONOMER

132. MNXR24112_i, EC 1.2.4.1
   H(+) + pyruvate + a [pyruvate dehydrogenase E2 protein] N6-lipoyl-L-lysine <=> CO(2) + a [pyruvate dehydrogenase E2 protein] N6-S-acetyldihydrolipoyl-L-lysine  (intracellular)
   Genes: MetaCyc_GH18_243_MONOMER or MetaCyc_GH18_769_MONOMER

133. MNXR62612_i
   Thiamine diphosphate + a [pyruvate dehydrogenase E2 protein] N6-S-acetyldihydrolipoyl-L-lysine <=> a [pyruvate dehydrogenase E2 protein] N6-lipoyl-L-lysine + 2-Hydroxyethyl-ThPP  (intracellular)
   Genes: MetaCyc_GH18_243_MONOMER or MetaCyc_GH18_769_MONOMER

134. MNXR24110_i, EC 1.8.1.4
   H(+) + NADH(2-) + a [pyruvate dehydrogenase E2 protein] N6-lipoyl-L-lysine <=> a [pyruvate dehydrogenase E2 protein] N6-dihydrolipoyl-L-lysine + NAD(+)  (intracellular)
   Genes: MetaCyc_GH18_243_MONOMER or MetaCyc_GH18_641_MONOMER or MetaCyc_GH18_643_MONOMER

135. MNXR24111_i, EC 2.3.1.12
   CoA + a [pyruvate dehydrogenase E2 protein] N6-S-acetyldihydrolipoyl-L-lysine <=> a [pyruvate dehydrogenase E2 protein] N6-dihydrolipoyl-L-lysine + acetyl-CoA(4-)  (intracellular)
   Genes: MetaCyc_GH18_243_MONOMER

136. MNXR22918_i, EC 1.8.1.4
   H(+) + NADH(2-) + an [apo BCAA dehydrogenase E2 protein] N6-lipoyl-L-lysine <=> an [apo BCAA dehydrogenase E2 protein] N6-dihydrolipoyl-L-lysine + NAD(+)  (intracellular)
   Genes: MetaCyc_GH18_641_MONOMER or MetaCyc_GH18_643_MONOMER

137. MNXR61473_i, EC 1.8.1.4
   H(+) + NADH(2-) + a [lipoyl-carrier protein] N6-lipoyl-L-lysine <=> a [lipoyl-carrier protein] N6-dihydrolipoyl-L-lysine + NAD(+)  (intracellular)
   Genes: MetaCyc_GH18_641_MONOMER or MetaCyc_GH18_643_MONOMER

138. acyl-[acyl-carrier-protein]:NAD+ oxidoreductase (MNXR56671_i), EC 1.3.1.9
   H(+) + NADH(2-) + a trans-2-enoyl-[acyl-carrier protein] <=> NAD(+) + acyl-[acyl-carrier protein]  (intracellular)
   Genes: MetaCyc_GH18_536_MONOMER
   KEGG R01403

139. acyl-ACP:1-acyl-sn-glycerol-3-phosphate 2-O-acyltransferase (MNXR61131_i), EC 2.3.1.51
   a 1,2-diacylglycerol-3-phosphate + holo-[acyl-carrier protein] <=> 1-acyl-sn-glycerol 3-phosphate + acyl-[acyl-carrier protein]  (intracellular)
   Genes: MetaCyc_GH18_856_MONOMER
   KEGG R09381

140. MNXR63931_i, EC 2.3.1.51
   a 1,2-diacylglycerol-3-phosphate + holo-[acyl-carrier protein] <=> 1-acyl-sn-glycerol 3-phosphate + a 2,3,4-saturated fatty acyl-[acp]  (intracellular)

141. acyl-ACP:sn-glycerol-3-phosphate 1-O-acyltransferase (MNXR61130_i), EC 2.3.1.15
   sn-glycerol 3-phosphate(2-) + acyl-[acyl-carrier protein] <=> 1-acyl-sn-glycerol 3-phosphate + holo-[acyl-carrier protein]  (intracellular)
   Genes: MetaCyc_GH18_712_MONOMER
   KEGG R09380

142. MNXR37315_i, EC 2.3.1.41
   a 3-oxo-cis-Δ7-tetradecenoyl-[acp] + CO(2) + holo-[acyl-carrier protein] <=> a cis-Δ5-dodecenoyl-[acp] + a malonyl-[acp]  (intracellular)

143. MNXR24132_i, EC 1.3.1.10
   H(+) + a trans-Δ3-cis-Δ5-dodecenoyl-[acp] + NADPH <=> a cis-Δ5-dodecenoyl-[acp] + NADP(+)  (intracellular)
   Genes: MetaCyc_GH18_536_MONOMER

144. MNXR23876_i, EC 1.3.1.39
   H(+) + NADPH + a trans dodec-2-enoyl-[acp] <=> NADP(+) + a dodecanoyl-[acp]  (intracellular)
   Genes: MetaCyc_GH18_536_MONOMER

145. MNXR23952_i, EC 1.3.1.9
   H(+) + NADH(2-) + a trans dodec-2-enoyl-[acp] <=> a dodecanoyl-[acp] + NAD(+)  (intracellular)

146. MNXR23954_i, EC 1.3.1.9
   H(+) + NADH(2-) + a trans hexadecenoyl-[acp] <=> a palmitoyl-[acp] + NAD(+)  (intracellular)

147. RXN3O-1803
   a palmitoyl-[acp] + a malonyl-[acp] <=> a 3-oxo-stearoyl-[acp] + CO(2) + holo-[acyl-carrier protein]  (intracellular)

148. MNXR63788_i, EC 2.3.1.41
   H(+) + a palmitoyl-[acp] + malonyl-CoA <=> a 3-oxo-stearoyl-[acp] + CoA + CO(2)  (intracellular)

149. MNXR20554_i, EC 1.2.4.4
   (S)-3-methyl-2-oxovalerate + an [apo BCAA dehydrogenase E2 protein] N6-lipoyl-L-lysine <=> [lipoamide acyltransferase] N6-S-[2-methylbutanoyl]dihydrolipoyl-L-lysine + CO(2)  (intracellular)
   Genes: MetaCyc_GH18_870_MONOMER

150. MNXR47463_i, EC 2.3.1.41
   CO(2) + an acetoacetyl-[acp] + holo-[acyl-carrier protein] <=> acetyl-[acyl-carrier protein] + a malonyl-[acp]  (intracellular)
   Genes: MetaCyc_GH18_711_MONOMER or MetaCyc_GH18_862_MONOMER

151. MNXR24531_i, EC 2.3.1.41
   CoA + CO(2) + a 3-oxo-behenoyl-[acp] <=> icosanoyl-CoA(4-) + a malonyl-[acp]  (intracellular)
   Genes: MetaCyc_GH18_711_MONOMER or MetaCyc_GH18_862_MONOMER